AGORA2 Bacteroides dorei CL03T12C01: Vitamin A metabolism
Organism: Bacteroides dorei CL03T12C01
4 reactions and 7 genes.

1. Retinol Dehydrogenase (All-Trans), EC 1.1.1.1, 1.1.1.105
   NAD+ + All-trans-Retinol <=> H+ + NADH + All-trans-Retinal  (cytosol)
   Genes: ABI39_RS03515 or GKD17_RS19940 or ABI39_RS07615 or WP_007845947.1
   Rhea 21287; KEGG R02124; MetaNetX MNXR103439

2. Retinol Isomerase (11-Cis), EC 5.2.1.7
   All-trans-Retinol <=> 11-cis-retinol  (cytosol)
   Genes: tpiA
   MetaNetX MNXR104002

3. Long-Chain-Alcohol O-Fatty-Acyltransferase, EC 2.3.1.75, 2.3.1.76, 2.3.1.135
   Palmitoyl-CoA (n-C16:0CoA) + 11-cis-retinol <=> 11-Cis-Retinyl-Palmitate + CoA  (cytosol)
   Genes: pta or ABI39_RS02730
   KEGG R08381

4. Acyl-CoA:retinol O-acyltransferase
   Acyl coenzyme A + All-trans-Retinol <=> Retinyl Ester + CoA + H+  (cytosol)
   Genes: pta or ABI39_RS02730